AGORA2 Escherichia coli 2534 86, a genome-scale metabolic model of Escherichia coli 2534 86: subsystems with one or two reactions

1. (3S)-3-Hydroxyacyl-CoA:NAD+ oxidoreductase
   (Hydroxymethylphenyl)succinyl-CoA + Nicotinamide adenine dinucleotide <-> Benzoylsuccinyl-CoA + proton + Nicotinamide adenine dinucleotide - reduced  (cytosol)
   Genes: EC253486_RS02200 or EC253486_RS09690
2. 4-Carboxymethyl-4-methylbut-2-en-1,4-olide methylmutase
   4-Methylmuconolactone <-> 3-Methylmuconolactone  (cytosol)
   Genes: WP_001295318.1
Subsystem: Toluene degradation

1. 3-Hydroxypropionyl-CoA hydro-lyase
   3-hydroxypropanoyl-CoA(4-) <-> Water + acryloyl-CoA(4-)  (cytosol)
   Genes: (EC253486_RS09690 or EC253486_RS02200) or (WP_001069467.1 or EC253486_RS12480)
Subsystem: Carbon fixation pathways in prokaryotes

1. 2-Aminobut-2-enoate aminohydrolase (spontaneous)
   2-Aminobut-2-enoate + Water <-> 2-Oxobutanoate + Ammonium  (cytosol)
   Genes: EC253486_RS12100
Subsystem: Glycine, serine and threonine metabolism

1. Acyl-CoA:1-O-alk-1-enyl-glycero-3-phosphocholine 2-O-acyltransferase
   Acyl coenzyme A + 1-Alkenylglycerophosphocholine <-> Choline plasmalogen + Coenzyme A + proton  (cytosol)
   Genes: WP_001214184.1
Subsystem: Ether lipid metabolism

1. biuret amidohydrolase
   Biuret + Water <-> Allophanate + Ammonium  (cytosol)
   Genes: WP_000114986.1 or EC253486_RS04975
2. Biuret amidohydrolase
   Biuret + Water + proton <-> Carbon dioxide + Ammonium + Urea  (cytosol)
   Genes: EC253486_RS04975 or WP_000114986.1
Subsystem: Atrazine degradation

1. Benzamide diffusion extracellular to periplasm
   Benzamide [extracellular space] <-> Benzamide [periplasm]
Subsystem: Transport, extracellular

1. (3S)-citryl-CoA oxaloacetate-lyase (acetyl-CoA-forming)
   (3S)-Citryl-CoA <-> Acetyl-CoA + proton + Oxaloacetate  (cytosol)
   Genes: WP_000478704.1 or EC253486_RS16710
Subsystem: C5-branched dibasic acid metabolism

1. Cytochrome c peroxidase, EC 1.11.1.5
   2 Ferrocytochrome C + Hydrogen peroxide + 2 proton -> 2 Ferricytochrome c + 2 Water  (cytosol)
   Genes: WP_000784821.1
2. Inorganic Diphosphatase, EC 3.6.1.1
   Water + Diphosphate -> proton + 2 hydrogenphosphate  (cytosol)
   Genes: EC253486_RS23410 or WP_000055075.1
Subsystem: Oxidative phosphorylation

1. 3alpha,7alpha,24-trihydroxy-5beta-cholestanoyl-CoA oxidoreductase (NAD)
   25(S)-trihydroxycoprostanoyl-CoA + Nicotinamide adenine dinucleotide <-> 3a,7a-Dihydroxy-5b-24-oxocholestanoyl-CoA + proton + Nicotinamide adenine dinucleotide - reduced  (cytosol)
   Genes: EC253486_RS02200 or EC253486_RS09690
2. 11-Deoxycorticosterone ketol-isomerase
   11-deoxycorticosterone <-> 20-Hydroxy-3-oxopregn-4-en-21-al  (cytosol)
   Genes: WP_000724153.1 or EC253486_RS07455
Subsystem: Steroid metabolism

1. isochorismatase, EC 3.3.2.1
   Water + Isochorismate -> 2,3-Dihydro-2,3-dihydroxybenzoate + Pyruvate  (cytosol)
   Genes: EC253486_RS19650
2. 2,3-dihydro-2,3-dihydroxybenzoate dehydrogenase, EC 1.3.1.28
   2,3-Dihydro-2,3-dihydroxybenzoate + Nicotinamide adenine dinucleotide <-> 2,3-Dihydroxybenzoate + proton + Nicotinamide adenine dinucleotide - reduced  (cytosol)
   Genes: EC253486_RS19645
Subsystem: Biosynthesis of siderophore group nonribosomal peptides

1. 2,3-Dimethylmalate pyruvate-lyase
   2,3-Dimethylmalate <-> Propionate + Pyruvate  (cytosol)
   Genes: WP_000639996.1
Subsystem: Nicotine degradation

1. NADH:trimethylamine-N-oxide oxidoreductase, irreversible
   Flavin adenine dinucleotide oxidized + Water + trimethylamine -> Flavin adenine dinucleotide reduced + proton + Trimethylamine N-oxide  (cytosol)
   Genes: EC253486_RS12315 or EC253486_RS17465
2. NADH:trimethylamine-N-oxide oxidorductase, irreversible
   2 proton + Nicotinamide adenine dinucleotide - reduced + Trimethylamine N-oxide -> Water + Nicotinamide adenine dinucleotide + trimethylamine  (cytosol)
   Genes: EC253486_RS12315 or EC253486_RS17465
Subsystem: Primary amine metabolism

1. (Gibberellin-9),2-oxoglutarate:oxygen oxidoreductase (3beta-hydroxylating)
   2-Oxoglutarate + Gibberellin A9 + O2 <-> Carbon dioxide + Gibberellin A4 + Succinate  (cytosol)
   Genes: WP_000004042.1
2. (Gibberellin-20),2-oxoglutarate:oxygen oxidoreductase (3beta-hydroxylating)
   2-Oxoglutarate + Gibberellin 20 + O2 -> Carbon dioxide + Gibberellin 1 + Succinate  (cytosol)
   Genes: WP_000004042.1
Subsystem: Diterpenoid biosynthesis

1. B-galactosidase (Lactulose)
   Water + Lactulose -> D-Fructose + D-Galactose  (cytosol)
   Genes: 754079.3.762_12.peg
Subsystem: Heparan sulfate degradation

1. glutamyl-tRNA reductase, EC 1.2.1.70
   L-Glutamyl-tRNA(Glu) + proton + Nicotinamide adenine dinucleotide phosphate - reduced -> L-Glutamate 1-semialdehyde + Nicotinamide adenine dinucleotide phosphate + tRNA (Glu)  (cytosol)
   Genes: WP_001344909.1 or EC253486_RS16065
2. Glutamyl-tRNA synthetase, EC 6.1.1.17
   ATP + L-glutamate + tRNA (Glu) -> AMP + L-Glutamyl-tRNA(Glu) + Diphosphate  (cytosol)
   Genes: EC253486_RS09290
Subsystem: tRNA Charging

1. Beta-Galactosidase, EC 3.2.1.23
   gibberellin A1(1-) + Water -> GA2 + D-Galactose  (cytosol)
   Genes: EC253486_RS20845
Subsystem: Glycosphingolipid metabolism

1. Glutathione Peroxidase, EC 1.11.1.9
   5(S)-HPETE(1-) + 2 Reduced glutathione -> 5(S)-HETE + Oxidized glutathione + Water  (cytosol)
   Genes: EC253486_RS13325 or WP_001154187.1
Subsystem: Arachidonic acid metabolism

1. 3-Sulfoalanine Carboxy-Lyase, EC 4.1.1.15, 4.1.1.29
   L-cysteate(1-) + proton -> Carbon dioxide + Taurine  (cytosol)
   Genes: WP_000978647.1 or WP_001344776.1
2. L-arginine:taurine amidinotransferase
   L-arginine + Taurine <-> Ornithine + Taurocyamine  (cytosol)
   Genes: EC253486_RS22635 or EC253486_RS01675 or EC253486_RS09010 or EC253486_RS18455
Subsystem: Taurine and hypotaurine metabolism

1. [Protein]-L-serine epimerase
   Protein serine <-> [Protein]-D-serine  (cytosol)
   Genes: WP_001297798.1 or EC253486_RS01575
2. ATP:protein-L-histidine N(pi)-phosphotransferase
   ATP + Protein histidine -> ADP + proton + Protein N-pros-phosphohistidine  (cytosol)
   Genes: EC253486_RS05780 or WP_000095707.1 or EC253486_RS09905
Subsystem: Histone phosphorylation

1. cis-2-Methyl-5-isopropylhexa-2,5-dienal dehydrogenase
   cis-2-Methyl-5-isopropylhexa-2,5-dienal + Water + Nicotinamide adenine dinucleotide <-> cis-2-Methyl-5-isopropylhexa-2,5-dienoic acid + 2 proton + Nicotinamide adenine dinucleotide - reduced  (cytosol)
   Genes: WP_000799956.1 or EC253486_RS04330 or WP_001289165.1
2. trans-2-Methyl-5-isopropylhexa-2,5-dienal dehydrogenase
   Water + Nicotinamide adenine dinucleotide + trans-2-Methyl-5-isopropylhexa-2,5-dienal <-> 2 proton + Nicotinamide adenine dinucleotide - reduced + trans-2-Methyl-5-isopropylhexa-2,5-dienoic acid  (cytosol)
   Genes: WP_000799956.1 or EC253486_RS04330 or WP_001289165.1
Subsystem: Limonene and pinene degradation

1. Spore photoproduct lyase (EC 4.1.99.-)
   2-Methylnaphthalene + Fumarate -> Naphthyl-2-methyl-succinic acid  (cytosol)
   Genes: WP_001076997.1
Subsystem: Naphthalene degradation

1. Ornithine racemase
   Ornithine <-> D-ornithinium(1+)  (cytosol)
   Genes: EC253486_RS02200 or EC253486_RS09690
Subsystem: D-Arginine and D-ornithine metabolism

1. (Z)-phenylacetaldehyde-oxime hydro-lyase
   (Z)-Phenylacetaldehyde oxime <-> Benzyl cyanide + Water  (cytosol)
   Genes: EC253486_RS16160 or EC253486_RS00920 or WP_000197848.1
Subsystem: Cyanoamino acid metabolism

1. (R)-Pantetheine Amidohydrolase, EC 3.5.1.92
   Water + pantetheine -> cysteaminium + (R)-Pantothenate  (cytosol)
   Genes: EC253486_RS12980 or WP_000368506.1
2. ATP:Pantothenate 4-Phosphotransferase, EC 2.7.1.33
   N-[(R)-pantothenoyl]-L-cysteinate + ATP <-> N-((R)-4-Phosphopantothenoyl)-L-cysteine + ADP + proton  (cytosol)
   Genes: EC253486_RS01525
Subsystem: CoA catabolism

1. RE1944, EC 2.3.1.65
   ATP + Lipoate <-> lipoyl-AMP(1-) + Diphosphate  (cytosol)
   Genes: EC253486_RS22750 or EC253486_RS22755
Subsystem: Lipoate metabolism

1. Sedoheptulose 1,7-bisphosphate 1-phosphohydrolase
   Water + Sedoheptulose 1,7-bisphosphate -> hydrogenphosphate + Sedoheptulose 7-phosphate  (cytosol)
   Genes: EC253486_RS11210
Subsystem: Carbon fixation in photosynthetic organisms

1. S-Adenosyl-L-methionine:unsaturated-phospholipid methyltransferase
   S-Adenosyl-L-methionine + Phospholipid olefinic fatty acid <-> S-Adenosyl-L-homocysteine + proton + Phospholipid methylene fatty acid  (cytosol)
   Genes: EC253486_RS02255
Subsystem: Isoquinoline alkaloid biosynthesis

1. Selenophosphate Synthase, EC 2.7.9.3
   ATP + Water + Selenide -> AMP + hydrogenphosphate + Selenophosphate  (cytosol)
   Genes: EC253486_RS12885 or (WP_001344694.1 or WP_000362869.1)
Subsystem: Selenoamino acid metabolism

1. Alcohol Dehydrogenase Bile Acid Biosynthesis
   Nicotinamide adenine dinucleotide + 5beta-cholestane-3alpha,7alpha,26-triol <-> proton + Nicotinamide adenine dinucleotide - reduced + 3alpha,7alpha-dihydroxy-5beta-cholestan-26-al  (cytosol)
   Genes: WP_001345322.1 or WP_000737339.1 or EC253486_RS23245 or WP_001345756.1 or EC253486_RS03545 or EC253486_RS14585 or EC253486_RS15925 or EC253486_RS20915
Subsystem: Bile acid synthesis